Vitamin B6 metabolism in Bacteroidales bacterium KA00251
Subsystem of 1497953.0 (lanl/friendlyNets), a genome-scale metabolic model of Bacteroidales bacterium KA00251. It holds 6 reactions and 5 genes.
The model file names no subsystems; reactions are grouped by the subsystem or pathway that their identifiers have in BiGG, VMH, KEGG or MetaCyc, so a group may be only a fragment of its pathway.

reaction | equation | compartment | EC | gene rule | PMID
pyridoxine 5'-phosphate synthase | 1-deoxy-D-xylulose5-phosphate + 3-Amino-2-oxopropyl phosphate -> Phosphate + Pyridoxine phosphate + 2 H2O + H+ | cytosol | 2.6.99.2 | WP_066042657.1 | -
Pyridoxine 5-phosphate:oxygen oxidoreductase (deaminating) | O2 + Pyridoxine phosphate -> Pyridoxal phosphate + H2O2 | cytosol | 1.4.3.5 | WP_066041113.1 | -
Pyridoxamine-5'-phosphate:oxygen oxidoreductase (deaminating) | Pyridoxamine phosphate + H2O + O2 -> Pyridoxal phosphate + NH3 + H2O2 | cytosol | 1.4.3.5 | WP_066041113.1 | -
NAD-dependent threonine 4-phosphate dehydrogenase | 4-(Phosphonooxy)-threonine + NAD <-> 2-Amino-3-oxo-4-phosphonooxybutyrate + NADH + H+ | cytosol | 1.1.1.262 | WP_066041683.1 | -
4-phospho-D-erythronate:NAD+ 2-oxidoreductase | 4-Phosphoerythronate + NAD <-> 2-Oxo-3-hydroxy-4-phosphobutanoate + NADH + H+ | cytosol | 1.1.1.290 | WP_066040838.1 | -
O-Phospho-4-hydroxy-L-threonine:2-oxoglutarate aminotransferase | 2-Oxoglutarate + 4-(Phosphonooxy)-threonine <-> L-Glutamate + 2-Oxo-3-hydroxy-4-phosphobutanoate | cytosol | 2.6.1.52 | WP_066041175.1 | -